One subsystem of output_orthofinder_from_ec042 (PaulineGHG/aucomana), a genome-scale metabolic model of an organism or community that the file does not name: 5 reactions and 4 genes.

1. acetoacetyl-[acyl-carrier protein] reductase
   an acetoacetyl-[acp] + NADPH + H+ → a (3R)-3-hydroxybutanoyl-[acp] + NADP+  (cytosol)
   Genes: UTI89_C1218

2. 3-oxo-hexanoyl-[acyl-carrier protein] synthase
   a butanoyl-[acp] + a malonyl-[acp] + H+ → a 3-oxohexanoyl-[acp] + CO2 + a soluble [acyl-carrier protein]  (cytosol)
   Genes: (UTI89_C2608) or (UTI89_C1216) or (UTI89_C1221)

3. 3-hydroxyhexanoyl-[acyl-carrier protein] reductase
   a 3-oxohexanoyl-[acp] + NADPH + H+ → a (3R)-3-hydroxyhexanoyl-[acp] + NADP+  (cytosol)
   Genes: UTI89_C1218

4. 3-oxo-octanoyl-[acyl-carrier protein] synthase
   a hexanoyl-[acp] + a malonyl-[acp] + H+ → a 3-oxooctanoyl-[acp] + CO2 + a soluble [acyl-carrier protein]  (cytosol)
   Genes: (UTI89_C2608) or (UTI89_C1216) or (UTI89_C1221)

5. 3-oxo-octanoyl-[acyl-carrier protein] reductase
   a 3-oxooctanoyl-[acp] + H+ + NADPH → NADP+ + a (3R)-3-hydroxyoctanoyl-[acp]  (cytosol)
   Genes: UTI89_C1218

Genes: UTI89_C1218, UTI89_C2608, UTI89_C1216, UTI89_C1221

Subsystem: octanoyl-[acyl-carrier protein] biosynthesis (mitochondria, yeast)